One subsystem of Recon205_20150128 (opencobra/cobratoolbox), a genome-scale metabolic model of Homo sapiens: 2071 reactions and 271 genes (part 7 of 15).

791. Amino Acid-Polyamine-Organocation (APC) TCDB:2.A.3.8.1
   Glycine [extracellular space] + L-methionine [cytosol] ⇌ Glycine [cytosol] + L-methionine [extracellular space]
   Genes: SLC7A5
   Evidence: PMID 14770309, 14770310

792. Amino Acid-Polyamine-Organocation (APC) TCDB:2.A.3.8.1
   Glycine [extracellular space] + L-tryptophan [cytosol] ⇌ Glycine [cytosol] + L-tryptophan [extracellular space]
   Genes: SLC7A5
   Evidence: PMID 14770309, 14770310

793. Amino Acid-Polyamine-Organocation (APC) TCDB:2.A.3.8.1
   Glycine [extracellular space] + L-phenylalanine [cytosol] ⇌ Glycine [cytosol] + L-phenylalanine [extracellular space]
   Genes: SLC7A5
   Evidence: PMID 14770309, 14770310

794. Amino Acid-Polyamine-Organocation (APC) TCDB:2.A.3.8.1
   Glycine [extracellular space] + L-tyrosine [cytosol] ⇌ Glycine [cytosol] + L-tyrosine [extracellular space]
   Genes: SLC7A5
   Evidence: PMID 14770309, 14770310

795. Amino Acid-Polyamine-Organocation (APC) TCDB:2.A.3.8.1
   Glycine [extracellular space] + L-proline [cytosol] ⇌ Glycine [cytosol] + L-proline [extracellular space]
   Genes: SLC7A5
   Evidence: PMID 14770309, 14770310

796. Amino Acid-Polyamine-Organocation (APC) TCDB:2.A.3.8.1
   Glycine [extracellular space] + L-valine [cytosol] ⇌ Glycine [cytosol] + L-valine [extracellular space]
   Genes: SLC7A5
   Evidence: PMID 14770309, 14770310

797. Amino Acid-Polyamine-Organocation (APC) TCDB:2.A.3.8.1
   Glycine [extracellular space] + L-homoserine [cytosol] ⇌ Glycine [cytosol] + L-homoserine [extracellular space]
   Genes: SLC7A5
   Evidence: PMID 14770309, 14770310

798. Y+LAT2 Utilized transport
   Sodium [extracellular space] + Glycine [cytosol] + L-serine [extracellular space] → Sodium [cytosol] + Glycine [extracellular space] + L-serine [cytosol]
   Genes: SLC7A6
   Evidence: PMID 14770309, 14770310

799. Y+LAT2 Utilized transport
   Sodium [extracellular space] + Glycine [extracellular space] + L-serine [cytosol] → Sodium [cytosol] + Glycine [cytosol] + L-serine [extracellular space]
   Genes: SLC7A6
   Evidence: PMID 14770309, 14770310

800. Y+LAT2 Utilized transport
   Sodium [extracellular space] + Glycine [cytosol] + L-methionine [extracellular space] → Sodium [cytosol] + Glycine [extracellular space] + L-methionine [cytosol]
   Genes: SLC7A6
   Evidence: PMID 14770309, 14770310

801. Y+LAT2 Utilized transport
   Sodium [extracellular space] + Glycine [extracellular space] + L-methionine [cytosol] → Sodium [cytosol] + Glycine [cytosol] + L-methionine [extracellular space]
   Genes: SLC7A6
   Evidence: PMID 14770309, 14770310

802. Y+LAT2 Utilized transport
   Sodium [extracellular space] + Glycine [cytosol] + L-tryptophan [extracellular space] → Sodium [cytosol] + Glycine [extracellular space] + L-tryptophan [cytosol]
   Genes: SLC7A6
   Evidence: PMID 14770309, 14770310

803. Y+LAT2 Utilized transport
   Sodium [extracellular space] + Glycine [extracellular space] + L-tryptophan [cytosol] → Sodium [cytosol] + Glycine [cytosol] + L-tryptophan [extracellular space]
   Genes: SLC7A6
   Evidence: PMID 14770309, 14770310

804. Y+LAT2 Utilized transport
   Sodium [extracellular space] + Glycine [cytosol] + L-phenylalanine [extracellular space] → Sodium [cytosol] + Glycine [extracellular space] + L-phenylalanine [cytosol]
   Genes: SLC7A6
   Evidence: PMID 14770309, 14770310

805. Y+LAT2 Utilized transport
   Sodium [extracellular space] + Glycine [extracellular space] + L-phenylalanine [cytosol] → Sodium [cytosol] + Glycine [cytosol] + L-phenylalanine [extracellular space]
   Genes: SLC7A6
   Evidence: PMID 14770309, 14770310

806. Y+LAT2 Utilized transport
   Sodium [extracellular space] + Glycine [cytosol] + L-tyrosine [extracellular space] → Sodium [cytosol] + Glycine [extracellular space] + L-tyrosine [cytosol]
   Genes: SLC7A6
   Evidence: PMID 14770309, 14770310

807. Y+LAT2 Utilized transport
   Sodium [extracellular space] + Glycine [extracellular space] + L-tyrosine [cytosol] → Sodium [cytosol] + Glycine [cytosol] + L-tyrosine [extracellular space]
   Genes: SLC7A6
   Evidence: PMID 14770309, 14770310

808. Y+LAT2 Utilized transport
   Sodium [extracellular space] + Glycine [cytosol] + L-leucine [extracellular space] → Sodium [cytosol] + Glycine [extracellular space] + L-leucine [cytosol]
   Genes: SLC7A6
   Evidence: PMID 14770309, 14770310

809. Y+LAT2 Utilized transport
   Sodium [extracellular space] + Glycine [extracellular space] + L-leucine [cytosol] → Sodium [cytosol] + Glycine [cytosol] + L-leucine [extracellular space]
   Genes: SLC7A6
   Evidence: PMID 14770309, 14770310

810. Y+LAT2 Utilized transport
   Sodium [extracellular space] + Glycine [cytosol] + L-proline [extracellular space] → Sodium [cytosol] + Glycine [extracellular space] + L-proline [cytosol]
   Genes: SLC7A6
   Evidence: PMID 14770309, 14770310

811. Y+LAT2 Utilized transport
   Sodium [extracellular space] + Glycine [extracellular space] + L-proline [cytosol] → Sodium [cytosol] + Glycine [cytosol] + L-proline [extracellular space]
   Genes: SLC7A6
   Evidence: PMID 14770309, 14770310

812. Y+LAT2 Utilized transport
   Sodium [extracellular space] + Glycine [cytosol] + L-valine [extracellular space] → Sodium [cytosol] + Glycine [extracellular space] + L-valine [cytosol]
   Genes: SLC7A6
   Evidence: PMID 14770309, 14770310

813. Y+LAT2 Utilized transport
   Sodium [extracellular space] + Glycine [extracellular space] + L-valine [cytosol] → Sodium [cytosol] + Glycine [cytosol] + L-valine [extracellular space]
   Genes: SLC7A6
   Evidence: PMID 14770309, 14770310

814. Y+LAT2 Utilized transport
   Sodium [extracellular space] + Glycine [cytosol] + L-threonine [extracellular space] → Sodium [cytosol] + Glycine [extracellular space] + L-threonine [cytosol]
   Genes: SLC7A6
   Evidence: PMID 14770309, 14770310

815. Y+LAT2 Utilized transport
   Sodium [extracellular space] + Glycine [extracellular space] + L-threonine [cytosol] → Sodium [cytosol] + Glycine [cytosol] + L-threonine [extracellular space]
   Genes: SLC7A6
   Evidence: PMID 14770309, 14770310

816. Y+LAT2 Utilized transport
   Sodium [extracellular space] + Glycine [cytosol] + L-homoserine [extracellular space] → Sodium [cytosol] + Glycine [extracellular space] + L-homoserine [cytosol]
   Genes: SLC7A6
   Evidence: PMID 14770309, 14770310

817. Y+LAT2 Utilized transport
   Sodium [extracellular space] + Glycine [extracellular space] + L-homoserine [cytosol] → Sodium [cytosol] + Glycine [cytosol] + L-homoserine [extracellular space]
   Genes: SLC7A6
   Evidence: PMID 14770309, 14770310

818. Y+LAT2 Utilized transport
   Sodium [extracellular space] + Glycine [cytosol] + L-isoleucine [extracellular space] → Sodium [cytosol] + Glycine [extracellular space] + L-isoleucine [cytosol]
   Genes: SLC7A6
   Evidence: PMID 14770309, 14770310

819. Y+LAT2 Utilized transport
   Sodium [extracellular space] + Glycine [extracellular space] + L-isoleucine [cytosol] → Sodium [cytosol] + Glycine [cytosol] + L-isoleucine [extracellular space]
   Genes: SLC7A6
   Evidence: PMID 14770309, 14770310

820. Amino Acid-Polyamine-Organocation (APC) TCDB:2.A.3.8.15
   Glycine [cytosol] + L-lysinium(1+) [extracellular space] → Glycine [extracellular space] + L-lysinium(1+) [cytosol]
   Genes: SLC7A9
   Evidence: PMID 14770309, 14770310

821. Y+LAT2 Utilized transport
   Sodium [extracellular space] + Glycine [extracellular space] + L-lysinium(1+) [cytosol] → Sodium [cytosol] + Glycine [cytosol] + L-lysinium(1+) [extracellular space]
   Genes: SLC7A6
   Evidence: PMID 14770309, 14770310

822. Amino Acid-Polyamine-Organocation (APC) TCDB:2.A.3.8.15
   Glycine [cytosol] + Ornithine [extracellular space] → Ornithine [cytosol] + Glycine [extracellular space]
   Genes: SLC7A9
   Evidence: PMID 14770309, 14770310

823. Y+LAT2 Utilized transport
   Sodium [extracellular space] + Ornithine [cytosol] + Glycine [extracellular space] → Sodium [cytosol] + Glycine [cytosol] + Ornithine [extracellular space]
   Genes: SLC7A6
   Evidence: PMID 14770309, 14770310

824. hydrolysis of glycylycine for uptake
   Water + Glycyl-glycine ⇌ 2 Glycine  (cytosol)
   Genes: CNDP1 or CNDP2
   Evidence: PMID 6993048, 4919261, 20178671, 12473676
   Note: Dipeptides and tripeptides enter the brush border of the intestinal mucosal cells, where they are hydrolyzed to free amino acids, which are then transported into hepatic portal vein. Peptides entering by transcellular or paracellular mechanisms elicit allergic reactions to food (Robert K. Murray, David A. Bender, Kathleen M. Botham, Peter J. kennelly, Victor W. Rodwell, P. Anthony Weil (2009) 28th edition, Harper's illustrated biochemistry,Mc Graw Hill, page 462). formation and hydrolysis of diglycine is a reversible process (David L. Nelson, Michael M. Cox, Lehniniger principles of biochemist

825. hydrolysis of Glycylleucine in the small intestine for cellular uptake, EC 3.4.11.2
   Water + Glycylleucine ⇌ Glycine + L-leucine  (cytosol)
   Genes: DPEP1 or CNDP2
   Evidence: PMID 4074331, 964683
   Note: BRENDA also lists beta-Ala-His dipeptidase (E.C. 3.4.13.20) as another enzyme catalyzing this reaction, but no literature evidence found.

826. hydrolysis of Prolylglycine in the small intestine for cellular uptake, EC 3.4.13.18
   Water + Glycylproline ⇌ Glycine + L-proline  (cytosol)
   Genes: PEPD
   Evidence: PMID 14580160, 2317925, 18340504
   Note: prolidase 1 and 2 both have same E.C. Numbers, prolidase 1 has a substrate preference for glycylproline where as prolidase 2 catalyzes very slowly this reaction (PMID: 14580160).

827. Hydrolysis of glycylsarcosine for uptake
   Water + Glycylsarcosine ⇌ Glycine + Sarcosine  (cytosol)
   Genes: TPP1
   Evidence: PMID 6746633, 4778946, 7171621, 3293467
   Note: glycine-sarcosine is resistant to hydrolysis and the only enzyme to catalyze hydrolysis is prolidase in rabbit intestine (PMID:6746633). Further glycine-sarcosine and glycylalanine have been assumed to have a common transport system. It may also remain intact (PMID: 3293467).

828. transport of Glycine into the cell coupled with co-transport with Sodium and counter transport with proton by SNAT5 transporter.
   proton [cytosol] + Sodium [extracellular space] + Glycine [extracellular space] ⇌ proton [extracellular space] + Sodium [cytosol] + Glycine [cytosol]
   Genes: SLC38A5
   Evidence: PMID 12845534, 18195088
   Note: SNAT5 performs both symport with sodium and antiport with proton, for the net transport of neutral amino acid into the cell. Cellular localization has been reported in stomach, brain, liver, lung, small intestine, spleen, colon and kidney. (PMID: 12845534)

829. hydrolysis of glycylproline in the small intestine for cellular uptake
   Water + L-Prolinylglycine ⇌ Glycine + L-proline  (cytosol)
   Genes: PEPD
   Evidence: PMID 15552267

830. hydrolysis of leucylglycine, EC 3.4.11.1
   Water + Leucylglycine ⇌ Glycine + L-leucine  (cytosol)
   Note: most probable reaction. added during gap filling.

831. glycine reversible transport via proton symport
   proton [extracellular space] + Glycine [extracellular space] ⇌ proton [cytosol] + Glycine [cytosol]
   Genes: SLC36A2 or SLC36A1

832. Amino Acid-Polyamine-Organocation (APC) TCDB:2.A.3.8.1
   L-serine [extracellular space] + L-leucine [cytosol] ⇌ L-serine [cytosol] + L-leucine [extracellular space]
   Genes: SLC7A5
   Evidence: PMID 14770309, 14770310

833. Amino Acid-Polyamine-Organocation (APC) TCDB:2.A.3.8.1
   L-tryptophan [extracellular space] + L-leucine [cytosol] ⇌ L-leucine [extracellular space] + L-tryptophan [cytosol]
   Genes: SLC7A5
   Evidence: PMID 14770309, 14770310

834. Amino Acid-Polyamine-Organocation (APC) TCDB:2.A.3.8.1
   L-phenylalanine [extracellular space] + L-leucine [cytosol] ⇌ L-leucine [extracellular space] + L-phenylalanine [cytosol]
   Genes: SLC7A5
   Evidence: PMID 14770309, 14770310

835. Amino Acid-Polyamine-Organocation (APC) TCDB:2.A.3.8.1
   L-tyrosine [extracellular space] + L-leucine [cytosol] ⇌ L-leucine [extracellular space] + L-tyrosine [cytosol]
   Genes: SLC7A5
   Evidence: PMID 14770309, 14770310

836. Amino Acid-Polyamine-Organocation (APC) TCDB:2.A.3.8.1
   L-leucine [extracellular space] + L-proline [cytosol] ⇌ L-proline [extracellular space] + L-leucine [cytosol]
   Genes: SLC7A5
   Evidence: PMID 14770309, 14770310

837. Amino Acid-Polyamine-Organocation (APC) TCDB:2.A.3.8.1
   L-leucine [extracellular space] + L-valine [cytosol] ⇌ L-valine [extracellular space] + L-leucine [cytosol]
   Genes: SLC7A5
   Evidence: PMID 14770309, 14770310

838. Amino Acid-Polyamine-Organocation (APC) TCDB:2.A.3.8.1
   L-threonine [cytosol] + L-leucine [extracellular space] ⇌ L-threonine [extracellular space] + L-leucine [cytosol]
   Genes: SLC7A5
   Evidence: PMID 14770309, 14770310

839. Amino Acid-Polyamine-Organocation (APC) TCDB:2.A.3.8.1
   L-leucine [extracellular space] + L-homoserine [cytosol] ⇌ L-homoserine [extracellular space] + L-leucine [cytosol]
   Genes: SLC7A5
   Evidence: PMID 14770309, 14770310

840. L-homoserine via sodium symport
   Sodium [extracellular space] + L-homoserine [extracellular space] → Sodium [cytosol] + L-homoserine [cytosol]
   Genes: (SLC7A1) or (SLC7A3) or (SLC7A2)
   Evidence: PMID 11591158, 11891586, 12049641, 1348489, 14770310, 7534987, 8954799

841. Amino Acid-Polyamine-Organocation (APC) TCDB:2.A.3.8.1
   L-serine [extracellular space] + L-homoserine [cytosol] ⇌ L-serine [cytosol] + L-homoserine [extracellular space]
   Genes: SLC7A5
   Evidence: PMID 14770309, 14770310

842. Amino Acid-Polyamine-Organocation (APC) TCDB:2.A.3.8.1
   L-methionine [extracellular space] + L-homoserine [cytosol] ⇌ L-methionine [cytosol] + L-homoserine [extracellular space]
   Genes: SLC7A5
   Evidence: PMID 14770309, 14770310

843. Amino Acid-Polyamine-Organocation (APC) TCDB:2.A.3.8.1
   L-tryptophan [extracellular space] + L-homoserine [cytosol] ⇌ L-homoserine [extracellular space] + L-tryptophan [cytosol]
   Genes: SLC7A5
   Evidence: PMID 14770309, 14770310

844. Amino Acid-Polyamine-Organocation (APC) TCDB:2.A.3.8.1
   L-phenylalanine [extracellular space] + L-homoserine [cytosol] ⇌ L-homoserine [extracellular space] + L-phenylalanine [cytosol]
   Genes: SLC7A5
   Evidence: PMID 14770309, 14770310

845. Amino Acid-Polyamine-Organocation (APC) TCDB:2.A.3.8.1
   L-tyrosine [extracellular space] + L-homoserine [cytosol] ⇌ L-homoserine [extracellular space] + L-tyrosine [cytosol]
   Genes: SLC7A5
   Evidence: PMID 14770309, 14770310

846. Amino Acid-Polyamine-Organocation (APC) TCDB:2.A.3.8.1
   L-proline [extracellular space] + L-homoserine [cytosol] ⇌ L-homoserine [extracellular space] + L-proline [cytosol]
   Genes: SLC7A5
   Evidence: PMID 14770309, 14770310

847. Amino Acid-Polyamine-Organocation (APC) TCDB:2.A.3.8.1
   L-valine [extracellular space] + L-homoserine [cytosol] ⇌ L-homoserine [extracellular space] + L-valine [cytosol]
   Genes: SLC7A5
   Evidence: PMID 14770309, 14770310

848. Amino Acid-Polyamine-Organocation (APC) TCDB:2.A.3.8.1
   L-threonine [extracellular space] + L-homoserine [cytosol] ⇌ L-threonine [cytosol] + L-homoserine [extracellular space]
   Genes: SLC7A5
   Evidence: PMID 14770309, 14770310

849. Amino Acid-Polyamine-Organocation (APC) TCDB:2.A.3.8.1
   L-homoserine [extracellular space] + L-isoleucine [cytosol] ⇌ L-isoleucine [extracellular space] + L-homoserine [cytosol]
   Genes: SLC7A5
   Evidence: PMID 14770309, 14770310

850. Y+LAT2 Utilized transport
   Sodium [extracellular space] + L-serine [extracellular space] + L-homoserine [cytosol] → Sodium [cytosol] + L-serine [cytosol] + L-homoserine [extracellular space]
   Genes: SLC7A6
   Evidence: PMID 14770309, 14770310

851. Y+LAT2 Utilized transport
   Sodium [extracellular space] + L-serine [cytosol] + L-homoserine [extracellular space] → Sodium [cytosol] + L-serine [extracellular space] + L-homoserine [cytosol]
   Genes: SLC7A6
   Evidence: PMID 14770309, 14770310

852. Y+LAT2 Utilized transport
   Sodium [extracellular space] + L-methionine [extracellular space] + L-homoserine [cytosol] → Sodium [cytosol] + L-methionine [cytosol] + L-homoserine [extracellular space]
   Genes: SLC7A6
   Evidence: PMID 14770309, 14770310

853. Y+LAT2 Utilized transport
   Sodium [extracellular space] + L-methionine [cytosol] + L-homoserine [extracellular space] → Sodium [cytosol] + L-methionine [extracellular space] + L-homoserine [cytosol]
   Genes: SLC7A6
   Evidence: PMID 14770309, 14770310

854. Y+LAT2 Utilized transport
   Sodium [extracellular space] + L-tryptophan [extracellular space] + L-homoserine [cytosol] → Sodium [cytosol] + L-homoserine [extracellular space] + L-tryptophan [cytosol]
   Genes: SLC7A6
   Evidence: PMID 14770309, 14770310

855. Y+LAT2 Utilized transport
   Sodium [extracellular space] + L-homoserine [extracellular space] + L-tryptophan [cytosol] → Sodium [cytosol] + L-tryptophan [extracellular space] + L-homoserine [cytosol]
   Genes: SLC7A6
   Evidence: PMID 14770309, 14770310

856. Y+LAT2 Utilized transport
   Sodium [extracellular space] + L-phenylalanine [extracellular space] + L-homoserine [cytosol] → Sodium [cytosol] + L-homoserine [extracellular space] + L-phenylalanine [cytosol]
   Genes: SLC7A6
   Evidence: PMID 14770309, 14770310

857. Y+LAT2 Utilized transport
   Sodium [extracellular space] + L-homoserine [extracellular space] + L-phenylalanine [cytosol] → Sodium [cytosol] + L-phenylalanine [extracellular space] + L-homoserine [cytosol]
   Genes: SLC7A6
   Evidence: PMID 14770309, 14770310

858. Y+LAT2 Utilized transport
   Sodium [extracellular space] + L-tyrosine [extracellular space] + L-homoserine [cytosol] → Sodium [cytosol] + L-homoserine [extracellular space] + L-tyrosine [cytosol]
   Genes: SLC7A6
   Evidence: PMID 14770309, 14770310

859. Y+LAT2 Utilized transport
   Sodium [extracellular space] + L-homoserine [extracellular space] + L-tyrosine [cytosol] → Sodium [cytosol] + L-tyrosine [extracellular space] + L-homoserine [cytosol]
   Genes: SLC7A6
   Evidence: PMID 14770309, 14770310

860. Y+LAT2 Utilized transport
   Sodium [extracellular space] + L-leucine [extracellular space] + L-homoserine [cytosol] → Sodium [cytosol] + L-homoserine [extracellular space] + L-leucine [cytosol]
   Genes: SLC7A6
   Evidence: PMID 14770309, 14770310

861. Y+LAT2 Utilized transport
   Sodium [extracellular space] + L-homoserine [extracellular space] + L-leucine [cytosol] → Sodium [cytosol] + L-leucine [extracellular space] + L-homoserine [cytosol]
   Genes: SLC7A6
   Evidence: PMID 14770309, 14770310

862. Y+LAT2 Utilized transport
   Sodium [extracellular space] + L-proline [extracellular space] + L-homoserine [cytosol] → Sodium [cytosol] + L-homoserine [extracellular space] + L-proline [cytosol]
   Genes: SLC7A6
   Evidence: PMID 14770309, 14770310

863. Y+LAT2 Utilized transport
   Sodium [extracellular space] + L-homoserine [extracellular space] + L-proline [cytosol] → Sodium [cytosol] + L-proline [extracellular space] + L-homoserine [cytosol]
   Genes: SLC7A6
   Evidence: PMID 14770309, 14770310

864. Y+LAT2 Utilized transport
   Sodium [extracellular space] + L-valine [extracellular space] + L-homoserine [cytosol] → Sodium [cytosol] + L-homoserine [extracellular space] + L-valine [cytosol]
   Genes: SLC7A6
   Evidence: PMID 14770309, 14770310

865. Y+LAT2 Utilized transport
   Sodium [extracellular space] + L-homoserine [extracellular space] + L-valine [cytosol] → Sodium [cytosol] + L-valine [extracellular space] + L-homoserine [cytosol]
   Genes: SLC7A6
   Evidence: PMID 14770309, 14770310

866. Y+LAT2 Utilized transport
   Sodium [extracellular space] + L-threonine [extracellular space] + L-homoserine [cytosol] → Sodium [cytosol] + L-threonine [cytosol] + L-homoserine [extracellular space]
   Genes: SLC7A6
   Evidence: PMID 14770309, 14770310

867. Y+LAT2 Utilized transport
   Sodium [extracellular space] + L-threonine [cytosol] + L-homoserine [extracellular space] → Sodium [cytosol] + L-threonine [extracellular space] + L-homoserine [cytosol]
   Genes: SLC7A6
   Evidence: PMID 14770309, 14770310

868. Y+LAT2 Utilized transport
   Sodium [extracellular space] + L-isoleucine [extracellular space] + L-homoserine [cytosol] → Sodium [cytosol] + L-homoserine [extracellular space] + L-isoleucine [cytosol]
   Genes: SLC7A6
   Evidence: PMID 14770309, 14770310

869. Y+LAT2 Utilized transport
   Sodium [extracellular space] + L-homoserine [extracellular space] + L-isoleucine [cytosol] → Sodium [cytosol] + L-isoleucine [extracellular space] + L-homoserine [cytosol]
   Genes: SLC7A6
   Evidence: PMID 14770309, 14770310

870. Amino Acid-Polyamine-Organocation (APC) TCDB:2.A.3.8.15
   L-lysinium(1+) [extracellular space] + L-homoserine [cytosol] → L-lysinium(1+) [cytosol] + L-homoserine [extracellular space]
   Genes: SLC7A9
   Evidence: PMID 14770309, 14770310

871. Y+LAT2 Utilized transport
   Sodium [extracellular space] + L-lysinium(1+) [cytosol] + L-homoserine [extracellular space] → Sodium [cytosol] + L-lysinium(1+) [extracellular space] + L-homoserine [cytosol]
   Genes: SLC7A6
   Evidence: PMID 14770309, 14770310

872. Amino Acid-Polyamine-Organocation (APC) TCDB:2.A.3.8.15
   Ornithine [extracellular space] + L-homoserine [cytosol] → Ornithine [cytosol] + L-homoserine [extracellular space]
   Genes: SLC7A9
   Evidence: PMID 14770309, 14770310

873. Y+LAT2 Utilized transport
   Sodium [extracellular space] + Ornithine [cytosol] + L-homoserine [extracellular space] → Sodium [cytosol] + Ornithine [extracellular space] + L-homoserine [cytosol]
   Genes: SLC7A6
   Evidence: PMID 14770309, 14770310

874. Amino Acid-Polyamine-Organocation (APC) TCDB:2.A.3.8.15
   L-histidine [extracellular space] + L-homoserine [cytosol] → L-homoserine [extracellular space] + L-histidine [cytosol]
   Genes: SLC7A9
   Evidence: PMID 14770309, 14770310

875. Y+LAT2 Utilized transport
   Sodium [extracellular space] + L-serine [extracellular space] + L-histidine [cytosol] → Sodium [cytosol] + L-serine [cytosol] + L-histidine [extracellular space]
   Genes: SLC7A6
   Evidence: PMID 14770309, 14770310

876. Amino Acid-Polyamine-Organocation (APC) TCDB:2.A.3.8.15
   L-methionine [cytosol] + L-histidine [extracellular space] → L-methionine [extracellular space] + L-histidine [cytosol]
   Genes: SLC7A9
   Evidence: PMID 14770309, 14770310

877. Y+LAT2 Utilized transport
   Sodium [extracellular space] + L-methionine [extracellular space] + L-histidine [cytosol] → Sodium [cytosol] + L-methionine [cytosol] + L-histidine [extracellular space]
   Genes: SLC7A6
   Evidence: PMID 14770309, 14770310

878. Amino Acid-Polyamine-Organocation (APC) TCDB:2.A.3.8.15
   L-histidine [extracellular space] + L-tryptophan [cytosol] → L-tryptophan [extracellular space] + L-histidine [cytosol]
   Genes: SLC7A9
   Evidence: PMID 14770309, 14770310

879. Y+LAT2 Utilized transport
   Sodium [extracellular space] + L-tryptophan [extracellular space] + L-histidine [cytosol] → Sodium [cytosol] + L-histidine [extracellular space] + L-tryptophan [cytosol]
   Genes: SLC7A6
   Evidence: PMID 14770309, 14770310

880. Amino Acid-Polyamine-Organocation (APC) TCDB:2.A.3.8.15
   L-histidine [extracellular space] + L-phenylalanine [cytosol] → L-phenylalanine [extracellular space] + L-histidine [cytosol]
   Genes: SLC7A9
   Evidence: PMID 14770309, 14770310

881. Y+LAT2 Utilized transport
   Sodium [extracellular space] + L-phenylalanine [extracellular space] + L-histidine [cytosol] → Sodium [cytosol] + L-histidine [extracellular space] + L-phenylalanine [cytosol]
   Genes: SLC7A6
   Evidence: PMID 14770309, 14770310

882. Amino Acid-Polyamine-Organocation (APC) TCDB:2.A.3.8.15
   L-histidine [extracellular space] + L-tyrosine [cytosol] → L-tyrosine [extracellular space] + L-histidine [cytosol]
   Genes: SLC7A9
   Evidence: PMID 14770309, 14770310

883. Y+LAT2 Utilized transport
   Sodium [extracellular space] + L-tyrosine [extracellular space] + L-histidine [cytosol] → Sodium [cytosol] + L-histidine [extracellular space] + L-tyrosine [cytosol]
   Genes: SLC7A6
   Evidence: PMID 14770309, 14770310

884. Amino Acid-Polyamine-Organocation (APC) TCDB:2.A.3.8.15
   L-histidine [extracellular space] + L-leucine [cytosol] → L-leucine [extracellular space] + L-histidine [cytosol]
   Genes: SLC7A9
   Evidence: PMID 14770309, 14770310

885. Y+LAT2 Utilized transport
   Sodium [extracellular space] + L-leucine [extracellular space] + L-histidine [cytosol] → Sodium [cytosol] + L-histidine [extracellular space] + L-leucine [cytosol]
   Genes: SLC7A6
   Evidence: PMID 14770309, 14770310

886. Amino Acid-Polyamine-Organocation (APC) TCDB:2.A.3.8.15
   L-histidine [extracellular space] + L-proline [cytosol] → L-proline [extracellular space] + L-histidine [cytosol]
   Genes: SLC7A9
   Evidence: PMID 14770309, 14770310

887. Y+LAT2 Utilized transport
   Sodium [extracellular space] + L-proline [extracellular space] + L-histidine [cytosol] → Sodium [cytosol] + L-histidine [extracellular space] + L-proline [cytosol]
   Genes: SLC7A6
   Evidence: PMID 14770309, 14770310

888. Amino Acid-Polyamine-Organocation (APC) TCDB:2.A.3.8.15
   L-histidine [extracellular space] + L-valine [cytosol] → L-valine [extracellular space] + L-histidine [cytosol]
   Genes: SLC7A9
   Evidence: PMID 14770309, 14770310

889. Y+LAT2 Utilized transport
   Sodium [extracellular space] + L-valine [extracellular space] + L-histidine [cytosol] → Sodium [cytosol] + L-histidine [extracellular space] + L-valine [cytosol]
   Genes: SLC7A6
   Evidence: PMID 14770309, 14770310

890. Amino Acid-Polyamine-Organocation (APC) TCDB:2.A.3.8.15
   L-threonine [cytosol] + L-histidine [extracellular space] → L-threonine [extracellular space] + L-histidine [cytosol]
   Genes: SLC7A9
   Evidence: PMID 14770309, 14770310

891. Y+LAT2 Utilized transport
   Sodium [extracellular space] + L-threonine [extracellular space] + L-histidine [cytosol] → Sodium [cytosol] + L-threonine [cytosol] + L-histidine [extracellular space]
   Genes: SLC7A6
   Evidence: PMID 14770309, 14770310

892. Amino Acid-Polyamine-Organocation (APC) TCDB:2.A.3.8.15
   L-histidine [extracellular space] + L-isoleucine [cytosol] → L-isoleucine [extracellular space] + L-histidine [cytosol]
   Genes: SLC7A9
   Evidence: PMID 14770309, 14770310

893. Y+LAT2 Utilized transport
   Sodium [extracellular space] + L-homoserine [extracellular space] + L-histidine [cytosol] → Sodium [cytosol] + L-histidine [extracellular space] + L-homoserine [cytosol]
   Genes: SLC7A6
   Evidence: PMID 14770309, 14770310

894. Transport of L-Histidine by y+ transporter
   L-histidine [cytosol] ⇌ L-histidine [extracellular space]
   Genes: SLC7A1
   Evidence: PMID 14770310, 12506130, 17494634, 18195088
   Note: ubiquitously expressed y+ transport system, mediates uniport transport of arginine, lysine, ornithine and histidine. (PMID:18195088). Located on the basolateral surface, mediates a bidirectional uniport transport of actionic amino acid and is Na+ independent (PMID: 17494634). Recon 1 contains the reactions but with irrversible form.

895. Transport of L-Histidine into the cell coupled with co-transport with Sodium and counter transport with proton by SNAT5 transporter.
   proton [cytosol] + Sodium [extracellular space] + L-histidine [extracellular space] ⇌ proton [extracellular space] + Sodium [cytosol] + L-histidine [cytosol]
   Genes: SLC38A5
   Evidence: PMID 12845534, 18195088
   Note: SNAT5 performs both symport with sodium and antiport with proton, for the net transport of neutral amino acid into the cell. Cellular localization has been reported in stomach, brain, liver, lung, small intestine, spleen, colon and kidney. (PMID: 12845534)

896. Y+LAT2 Utilized transport
   Sodium [extracellular space] + L-isoleucine [extracellular space] + L-histidine [cytosol] → Sodium [cytosol] + L-histidine [extracellular space] + L-isoleucine [cytosol]
   Genes: SLC7A6
   Evidence: PMID 14770309, 14770310

897. Amino Acid-Polyamine-Organocation (APC) TCDB:2.A.3.8.1
   L-serine [extracellular space] + L-isoleucine [cytosol] ⇌ L-serine [cytosol] + L-isoleucine [extracellular space]
   Genes: SLC7A5
   Evidence: PMID 14770309, 14770310

898. L-isoleucine transport in via sodium symport
   Sodium [extracellular space] + L-isoleucine [extracellular space] → Sodium [cytosol] + L-isoleucine [cytosol]
   Genes: (SLC6A14) or ((SLC6A19) and (CLTRN or ACE2))
   Evidence: PMID 11133652, 12719981

899. Amino Acid-Polyamine-Organocation (APC) TCDB:2.A.3.8.1
   L-methionine [extracellular space] + L-isoleucine [cytosol] ⇌ L-methionine [cytosol] + L-isoleucine [extracellular space]
   Genes: SLC7A5
   Evidence: PMID 14770309, 14770310

900. Amino Acid-Polyamine-Organocation (APC) TCDB:2.A.3.8.1
   L-tryptophan [extracellular space] + L-isoleucine [cytosol] ⇌ L-isoleucine [extracellular space] + L-tryptophan [cytosol]
   Genes: SLC7A5
   Evidence: PMID 14770309, 14770310

901. Amino Acid-Polyamine-Organocation (APC) TCDB:2.A.3.8.1
   L-phenylalanine [extracellular space] + L-isoleucine [cytosol] ⇌ L-isoleucine [extracellular space] + L-phenylalanine [cytosol]
   Genes: SLC7A5
   Evidence: PMID 14770309, 14770310

902. Amino Acid-Polyamine-Organocation (APC) TCDB:2.A.3.8.1
   L-tyrosine [extracellular space] + L-isoleucine [cytosol] ⇌ L-isoleucine [extracellular space] + L-tyrosine [cytosol]
   Genes: SLC7A5
   Evidence: PMID 14770309, 14770310

903. Amino Acid-Polyamine-Organocation (APC) TCDB:2.A.3.8.1
   L-leucine [extracellular space] + L-isoleucine [cytosol] ⇌ L-isoleucine [extracellular space] + L-leucine [cytosol]
   Genes: SLC7A5
   Evidence: PMID 14770309, 14770310

904. Amino Acid-Polyamine-Organocation (APC) TCDB:2.A.3.8.1
   L-proline [extracellular space] + L-isoleucine [cytosol] ⇌ L-isoleucine [extracellular space] + L-proline [cytosol]
   Genes: SLC7A5
   Evidence: PMID 14770309, 14770310

905. Amino Acid-Polyamine-Organocation (APC) TCDB:2.A.3.8.1
   L-valine [extracellular space] + L-isoleucine [cytosol] ⇌ L-isoleucine [extracellular space] + L-valine [cytosol]
   Genes: SLC7A5
   Evidence: PMID 14770309, 14770310

906. Amino Acid-Polyamine-Organocation (APC) TCDB:2.A.3.8.1
   L-threonine [extracellular space] + L-isoleucine [cytosol] ⇌ L-threonine [cytosol] + L-isoleucine [extracellular space]
   Genes: SLC7A5
   Evidence: PMID 14770309, 14770310

907. Y+LAT2 Utilized transport
   Sodium [extracellular space] + L-serine [cytosol] + L-isoleucine [extracellular space] → Sodium [cytosol] + L-serine [extracellular space] + L-isoleucine [cytosol]
   Genes: SLC7A6
   Evidence: PMID 14770309, 14770310

908. Y+LAT2 Utilized transport
   Sodium [extracellular space] + L-serine [extracellular space] + L-isoleucine [cytosol] → Sodium [cytosol] + L-serine [cytosol] + L-isoleucine [extracellular space]
   Genes: SLC7A6
   Evidence: PMID 14770309, 14770310

909. Y+LAT2 Utilized transport
   Sodium [extracellular space] + L-methionine [cytosol] + L-isoleucine [extracellular space] → Sodium [cytosol] + L-methionine [extracellular space] + L-isoleucine [cytosol]
   Genes: SLC7A6
   Evidence: PMID 14770309, 14770310

910. Y+LAT2 Utilized transport
   Sodium [extracellular space] + L-methionine [extracellular space] + L-isoleucine [cytosol] → Sodium [cytosol] + L-methionine [cytosol] + L-isoleucine [extracellular space]
   Genes: SLC7A6
   Evidence: PMID 14770309, 14770310

911. Y+LAT2 Utilized transport
   Sodium [extracellular space] + L-isoleucine [extracellular space] + L-tryptophan [cytosol] → Sodium [cytosol] + L-tryptophan [extracellular space] + L-isoleucine [cytosol]
   Genes: SLC7A6
   Evidence: PMID 14770309, 14770310

912. Y+LAT2 Utilized transport
   Sodium [extracellular space] + L-tryptophan [extracellular space] + L-isoleucine [cytosol] → Sodium [cytosol] + L-isoleucine [extracellular space] + L-tryptophan [cytosol]
   Genes: SLC7A6
   Evidence: PMID 14770309, 14770310

913. Y+LAT2 Utilized transport
   Sodium [extracellular space] + L-isoleucine [extracellular space] + L-phenylalanine [cytosol] → Sodium [cytosol] + L-phenylalanine [extracellular space] + L-isoleucine [cytosol]
   Genes: SLC7A6
   Evidence: PMID 14770309, 14770310

914. Y+LAT2 Utilized transport
   Sodium [extracellular space] + L-phenylalanine [extracellular space] + L-isoleucine [cytosol] → Sodium [cytosol] + L-isoleucine [extracellular space] + L-phenylalanine [cytosol]
   Genes: SLC7A6
   Evidence: PMID 14770309, 14770310

915. Y+LAT2 Utilized transport
   Sodium [extracellular space] + L-isoleucine [extracellular space] + L-tyrosine [cytosol] → Sodium [cytosol] + L-tyrosine [extracellular space] + L-isoleucine [cytosol]
   Genes: SLC7A6
   Evidence: PMID 14770309, 14770310

916. Y+LAT2 Utilized transport
   Sodium [extracellular space] + L-tyrosine [extracellular space] + L-isoleucine [cytosol] → Sodium [cytosol] + L-isoleucine [extracellular space] + L-tyrosine [cytosol]
   Genes: SLC7A6
   Evidence: PMID 14770309, 14770310

917. Y+LAT2 Utilized transport
   Sodium [extracellular space] + L-isoleucine [extracellular space] + L-leucine [cytosol] → Sodium [cytosol] + L-leucine [extracellular space] + L-isoleucine [cytosol]
   Genes: SLC7A6
   Evidence: PMID 14770309, 14770310

918. Y+LAT2 Utilized transport
   Sodium [extracellular space] + L-leucine [extracellular space] + L-isoleucine [cytosol] → Sodium [cytosol] + L-isoleucine [extracellular space] + L-leucine [cytosol]
   Genes: SLC7A6
   Evidence: PMID 14770309, 14770310

919. Y+LAT2 Utilized transport
   Sodium [extracellular space] + L-isoleucine [extracellular space] + L-proline [cytosol] → Sodium [cytosol] + L-proline [extracellular space] + L-isoleucine [cytosol]
   Genes: SLC7A6
   Evidence: PMID 14770309, 14770310

920. Y+LAT2 Utilized transport
   Sodium [extracellular space] + L-proline [extracellular space] + L-isoleucine [cytosol] → Sodium [cytosol] + L-isoleucine [extracellular space] + L-proline [cytosol]
   Genes: SLC7A6
   Evidence: PMID 14770309, 14770310

921. Y+LAT2 Utilized transport
   Sodium [extracellular space] + L-isoleucine [extracellular space] + L-valine [cytosol] → Sodium [cytosol] + L-valine [extracellular space] + L-isoleucine [cytosol]
   Genes: SLC7A6
   Evidence: PMID 14770309, 14770310

922. Y+LAT2 Utilized transport
   Sodium [extracellular space] + L-valine [extracellular space] + L-isoleucine [cytosol] → Sodium [cytosol] + L-isoleucine [extracellular space] + L-valine [cytosol]
   Genes: SLC7A6
   Evidence: PMID 14770309, 14770310

923. Y+LAT2 Utilized transport
   Sodium [extracellular space] + L-threonine [cytosol] + L-isoleucine [extracellular space] → Sodium [cytosol] + L-threonine [extracellular space] + L-isoleucine [cytosol]
   Genes: SLC7A6
   Evidence: PMID 14770309, 14770310

924. Y+LAT2 Utilized transport
   Sodium [extracellular space] + L-threonine [extracellular space] + L-isoleucine [cytosol] → Sodium [cytosol] + L-threonine [cytosol] + L-isoleucine [extracellular space]
   Genes: SLC7A6
   Evidence: PMID 14770309, 14770310

925. Y+LAT2 Utilized transport
   Sodium [extracellular space] + L-lysinium(1+) [cytosol] + L-isoleucine [extracellular space] → Sodium [cytosol] + L-lysinium(1+) [extracellular space] + L-isoleucine [cytosol]
   Genes: SLC7A6
   Evidence: PMID 14770309, 14770310

926. Amino Acid-Polyamine-Organocation (APC) TCDB:2.A.3.8.15
   L-lysinium(1+) [extracellular space] + L-isoleucine [cytosol] → L-lysinium(1+) [cytosol] + L-isoleucine [extracellular space]
   Genes: SLC7A9
   Evidence: PMID 14770309, 14770310

927. Y+LAT2 Utilized transport
   Sodium [extracellular space] + Ornithine [cytosol] + L-isoleucine [extracellular space] → Sodium [cytosol] + Ornithine [extracellular space] + L-isoleucine [cytosol]
   Genes: SLC7A6
   Evidence: PMID 14770309, 14770310

928. Amino Acid-Polyamine-Organocation (APC) TCDB:2.A.3.8.15
   Ornithine [extracellular space] + L-isoleucine [cytosol] → Ornithine [cytosol] + L-isoleucine [extracellular space]
   Genes: SLC7A9
   Evidence: PMID 14770309, 14770310

929. Transport of L-Isoleucine into the intestinal cells by ATB0 transporter
   2 Sodium [extracellular space] + Chloride [extracellular space] + L-isoleucine [extracellular space] → 2 Sodium [cytosol] + Chloride [cytosol] + L-isoleucine [cytosol]
   Genes: SLC6A14
   Evidence: PMID 18195088
   Note: ATB0 is both sodium and chloride coupled, with reaction stoichiometry 2Na+:1cl:1amino acid. The transporter is localted in the intestine, has a broad substrate specificity (both neutral and cationic amino acids), but is not involved in the transport of aspartate, glutamate and proline (PMID:18195088).

930. transport of L-Isoleucine by LAT1 in association with 4F2hc, across the apical surface of the memebranes.
   L-isoleucine [extracellular space] + L-leucine [cytosol] → L-leucine [extracellular space] + L-isoleucine [cytosol]
   Genes: SLC7A5 and SLC3A2
   Evidence: PMID 19035290, 12634921, 11901210, 10958334
   Note: leucine is the only amino acid tested for efflux. Expressed in ovary, placenta, brain, spleen, testis, activated lymphocytes and some tumor cells. Functions as a antiport transport system (DOI 10.1016/j.cell.2009.01.02), requires heterodimerization with glycoprotein CD98 (Pflugers Arch-Eur J Physiol (2000) 440:503-512, DOI 10.1007/s004240000274, PMID: 10958334).

931. Y+LAT2 Utilized transport
   Sodium [extracellular space] + L-serine [cytosol] + L-leucine [extracellular space] → Sodium [cytosol] + L-serine [extracellular space] + L-leucine [cytosol]
   Genes: SLC7A6
   Evidence: PMID 14770309, 14770310

Subsystem: Transport, extracellular